Gut microbiome atlas model msp_0946, a genome-scale metabolic model of Collinsella intestinalis (metagenomic species pangenome msp_0946): subsystems with one or two reactions
The model file names no subsystems; reactions are grouped by the subsystem or pathway that their identifiers have in BiGG, VMH, KEGG or MetaCyc, so a group may be only a fragment of its pathway.

(aminomethyl)phosphonate degradation
1. Pyrophosphate phosphohydrolase, EC 3.6.1.1
   H2O + PPi => 2 Phosphate + 2 H+  (cytosol)

nylon-6 oligomer degradation
1. N-(6-Aminohexanoyl)-6-aminohexanoate amidohydrolase, EC 3.5.1.46
   H2O + N-(6-Aminohexanoyl)-6-aminohexanoate <=> 2 Epsilcapramine  (cytosol)

Taurine and hypotaurine metabolism
1. Acetyl-CoA:orthophosphate acetyltransferase, EC 2.3.1.8
   Phosphate + Acetyl-CoA + H+ <=> CoA + Acetylphosphate  (cytosol)
2. ATP:acetate phosphotransferase, EC 2.7.2.1, 2.7.2.15
   ADP + Acetylphosphate => ATP + Acetate + H+  (cytosol)

Synthesis and degradation of ketone bodies
1. (S)-3-Hydroxy-3-methylglutaryl-CoA acetoacetate-lyase, EC 4.1.3.4
   HMG-CoA <=> Acetyl-CoA + Acetoacetate  (cytosol)
2. Succinyl-CoA:3-oxo-acid CoA-transferase, EC 2.8.3.5
   Succinyl-CoA + Acetoacetate <=> Succinate + Acetoacetyl-CoA  (cytosol)

superpathway of chorismate metabolism
1. GTP 7,8-8,9-dihydrolase, EC 3.5.4.16
   H2O + GTP => Formate + H+ + 7,8-Dihydroneopterin 3'-triphosphate  (cytosol)

S-methyl-5-thio-alpha-D-ribose 1-phosphate degradation II
1. O-Acetyl-L-homoserine acetate-lyase (adding methanethiol), EC 2.5.1.49, 4.2.99.10
   MTTL + O-Acetyl-L-homoserine => Acetate + L-Methionine + H+  (cytosol)

beta-Alanine metabolism
1. beta-Aminopropion aldehyde:NAD+ oxidoreductase, EC 1.2.1.3
   H2O + NAD + 3-Aminopropanal => NADH + 2 H+ + beta-Alanine  (cytosol)
2. (R)-Pantoate:beta-alanine ligase (AMP-forming), EC 6.3.2.1
   ATP + beta-Alanine + Pantoate => PPi + AMP + PAN  (cytosol)

choline-O-sulfate degradation
1. Choline sulfate sulfohydrolase, EC 3.1.6.6
   H2O + Choline sulfate => Sulfate + H+ + Choline  (cytosol)

Carbon fixation in photosynthetic organisms
1. D-Fructose 6-phosphate:D-glyceraldehyde-3-phosphate glycolaldehyde, EC 2.2.1.1
   D-fructose-6-phosphate + Glyceraldehyde3-phosphate <=> D-Xylulose5-phosphate + D-Erythrose4-phosphate  (cytosol)
2. Sedoheptulose 1,7-bisphosphate D-glyceraldehyde-3-phosphate-lyase, EC 4.1.2.13
   Sedoheptulose 1,7-bisphosphate <=> Glycerone-phosphate + D-Erythrose4-phosphate  (cytosol)

Aminobenzoate degradation
1. Benzoyl phosphate phosphohydrolase, EC 3.6.1.7
   H2O + Benzoyl phosphate => Phosphate + 2 H+ + Benzoate  (cytosol)
2. Acylamide aminohydrolase, EC 3.5.1.4
   H2O + Benzamide => NH3 + Benzoate  (cytosol)

superpathway of (Kdo)2-lipid A biosynthesis
1. D-Arabinose-5-phosphate ketol-isomerase, EC 5.3.1.13
   D-Arabinose5-phosphate <=> D-Ribulose5-phosphate  (cytosol)

succinoglycan biosynthesis
1. UDP galactose:undecaprenyl-phosphate galactose phosphotransferase, EC 2.7.8.6
   UDP-galactose + Undecaprenylphosphate <=> UMP + alpha-D-Galactosyl-diphosphoundecaprenol  (cytosol)

4-hydroxyphenylacetate degradation
1. 4-hydroxy-2-oxo-heptandioate succinate semialdehyde-lyase, EC 4.1.2.-
   4-Hydroxy-2-ketopimelate <=> Pyruvate + 4-Oxobutanoate  (cytosol)

L-idonate degradation
1. D-Gluconate:NAD+ 5-oxidoreductase, EC 1.1.1.69
   NADH + H+ + 5-Dehydrogluconate => NAD + GLCN  (cytosol)
2. D-Gluconate:NADP+ 5-oxidoreductase, EC 1.1.1.69
   NADPH + H+ + 5-Dehydrogluconate => NADP + GLCN  (cytosol)

sedoheptulose bisphosphate bypass
1. ATP:Sedoheptulose 7-phosphate 1-phosphotransferase, EC 2.7.1.11
   ATP + Sedoheptulose7-phosphate => ADP + Sedoheptulose 1,7-bisphosphate  (cytosol)

L-lysine biosynthesis I
1. L-Aspartate-4-semialdehyde hydro-lyase (adding pyruvate and, EC 4.2.1.52
   Pyruvate + L-Aspartate4-semialdehyde => 2 H2O + H+ + Dihydrodipicolinate  (cytosol)

C5-Branched dibasic acid metabolism
1. Itaconate:CoA ligase (ADP-forming), EC 6.2.1.5
   ATP + CoA + Itaconate <=> ADP + Phosphate + Itaconyl-CoA  (cytosol)
2. Succinyl-CoA:citramalate CoA-transferase, EC 2.8.3.7
   Succinyl-CoA + Itaconate <=> Succinate + Itaconyl-CoA  (cytosol)

cyclic 2,3-bisphosphoglycerate biosynthesis
1. 2-phosphoglycerate kinase, EC 2.7.2.-
   ATP + 2-Phospho-D-glycerate => ADP + DPG  (cytosol)

Polyketide sugar unit biosynthesis
1. dTDP-4-amino-4,6-dideoxy-D-glucose:2-oxoglutarate aminotransferase, EC 2.6.1.33
   2-Oxoglutarate + dTDP-4-amino-4,6-dideoxy-D-glucose => L-Glutamate + dTDP-4-oxo-6-deoxy-D-glucose  (cytosol)
2. dTDP-4-oxo-2,6-dideoxy-D-glucose:NADP+ 3-oxidoreductase, EC 1.1.1.-
   NADPH + H+ + dTDP-3,4-dioxo-2,6-dideoxy-D-glucose <=> NADP + dTDP-4-oxo-2,6-dideoxy-D-glucose  (cytosol)

glycocholate metabolism (bacteria)
1. 3alpha,7alpha,12alpha-Trihydroxy-5beta-cholanate:NAD+, EC 1.1.1.159
   NADH + H+ + 3alpha,12alpha-Dihydroxy-7-oxo-5beta-cholanate => NAD + Cholate  (cytosol)

methylglyoxal degradation VI
1. (R)-Propane-1,2-diol:NAD+ oxidoreductase, EC 1.1.1.77
   NADH + H+ + D-Lactaldehyde => NAD + (R)-1,2-Propanediol  (cytosol)

superpathway of seleno-compound metabolism
1. O3-Acetyl-L-serine acetate-lyase (adding hydrogen sulfide), EC 2.5.1.47
   O-Acetyl-L-serine + Selenide <=> Acetate + H+ + Selenocysteine  (cytosol)

Caprolactam degradation
1. epsilon-Caprolactone lactonohydrolase, EC 3.1.1.17
   H2O + 2-Oxepanone => H+ + 6-Hydroxyhexanoate  (cytosol)

Steroid hormone biosynthesis
1. Estrone 3-sulfate sulfohydrolase, EC 3.1.6.1
   H2O + Estrone 3-sulfate => Sulfate + H+ + Estrone  (cytosol)

Steroid biosynthesis
1. S-Adenosyl-L-methionine:zymosterol C-methyltransferase, EC 2.1.1.41
   S-Adenosyl-L-methionine + Zymosterol => S-Adenosyl-homocysteine + H+ + Fecosterol  (cytosol)
2. rxn07312, EC 2.1.1.41
   S-Adenosyl-L-methionine + Cycloartenol => S-Adenosyl-homocysteine + H+ + 24-Methylenecycloartanol  (cytosol)

enterobacterial common antigen biosynthesis
1. dTDP-4-amino-4,6-dideoxy-D-galactose:2-oxoglutarate aminotransferase, EC 2.6.1.59, 2.6.1.33
   2-Oxoglutarate + dTDP-4-amino-4,6-dideoxy-D-galactose => L-Glutamate + dTDP-4-oxo-6-deoxy-D-glucose  (cytosol)
2. UDP-N-acetylglucosamine:undecaprenylphosphate N-acetylglucosamine -1-phosphate transferase, EC 2.7.8.33
   UDP-N-acetylglucosamine + Undecaprenylphosphate <=> UMP + Undecaprenyl diphospho N-acetyl-glucosamine  (cytosol)

lactose degradation II
1. 3-Ketolactose galactohydrolase, EC 3.2.1.23
   H2O + 3-Ketolactose => beta-D-Glucose + 3-Keto-beta-D-galactose  (cytosol)

Phenylpropanoid biosynthesis
1. beta-D-Glucosyl-2-coumarinate glucohydrolase, EC 3.2.1.21
   H2O + beta-D-Glucosyl-2-coumarinate => D-Glucose + 2-Coumarinate  (cytosol)

Styrene degradation
1. AMID5, EC 3.5.1.4
   H2O + Acrylamide => NH3 + Acrylate  (cytosol)

poly(ribitol phosphate) wall teichoic acid biosynthesis I (B. subtilis)
1. UDP-N-acetyl-D-mannosamine:N-acetyl-beta-D-, EC 2.4.1.187
   UDP-N-acetyl-D-mannosamine + Undecaprenyl diphospho N-acetyl-glucosamine <=> UDP + N-Acetyl-beta-D-mannosaminyl-1,4-N-acetyl-D- glucosaminyldiphosphoundecaprenol  (cytosol)

Butirosin and neomycin biosynthesis
1. FMNH2:NAD+ oxidoreductase, EC 1.5.1.29
   NADH + FMN + H+ => NAD + FMNH2  (cytosol)
2. FMNH2:NADP+ oxidoreductase, EC 1.5.1.29
   NADPH + FMN + H+ => NADP + FMNH2  (cytosol)

Limonene and pinene degradation
1. Aldehyde:NAD+ oxidoreductase, EC 1.2.1.3
   H2O + NAD + Perillaldehyde => NADH + 2 H+ + Perillic acid  (cytosol)
2. 4-isopropenyl-7-methyloxepan-2-one lactonohydrolase, EC 3.1.1.83
   H2O + (4S,7R)-4-Isopropenyl-7-methyl-2-oxo-oxepanone => (3S)-6-Hydroxy-3-isopropenyl-heptanoate  (cytosol)

Biosynthesis of ansamycins
1. sedoheptulose-7-phosphate:D-glyceraldehyde-3-phosphate, EC 2.2.1.1
   ribose-5-phosphate + Aminofructose 6-phosphate => Sedoheptulose7-phosphate + Iminoerythrose 4-phosphate  (cytosol)

Biosynthesis of vancomycin group antibiotics
1. rxn04475, EC 2.6.1.103
   L-Tyrosine + 4-Hydroxybenzoylformate <=> p-hydroxyphenylpyruvate + L-4-Hydroxyphenylglycine  (cytosol)
2. rxn04483
   Pyridoxamine phosphate + 3,5-Dihydroxyphenylglyoxylate <=> Pyridoxal phosphate + 3,5-Dihydroxy-phenylglycine  (cytosol)

Bisphenol degradation
1. aryl-ester hydrolase, EC 3.1.1.2
   Acetate + Quinol => H2O + 4-Hydroxyphenylacetate  (cytosol)

Naphthalene degradation
1. alcohol:NAD+ oxidoreductase, EC 1.1.1.1
   NADH + H+ + 1-Naphthaldehyde => NAD + 1-Naphthalenemethanol  (cytosol)
2. alcohol:NAD+ oxidoreductase, EC 1.1.1.1
   NADH + H+ + 2-Naphthaldehyde => NAD + (2-Naphthyl)methanol  (cytosol)

Carotenoid biosynthesis
1. xanthoxin:NAD+ oxidoreductase, EC 1.1.1.288
   NADH + H+ + Abscisic aldehyde => NAD + Xanthoxin  (cytosol)

Metabolism of xenobiotics by cytochrome P450
1. 1,2-Dihydronaphthalene-1,2-diol dehydrogenase, EC 1.3.1.20
   NADP + 1,2-Dihydronaphthalene-1,2-diol => NADPH + H+ + 1,2-Naphthalenediol  (cytosol)

long-chain fatty acid activation
1. fatty-acid--CoA ligase (tetradecanoate), EC 6.2.1.3
   ATP + CoA + H+ + Myristic acid => PPi + AMP + Myristoyl-CoA  (cytosol)

N-Glycan biosynthesis
1. GDPmannose:dolichyl-phosphate O-beta-D-mannosyltransferase, EC 2.4.1.83
   GDP-mannose + Dolichyl phosphate <=> GDP + Dolichyl phosphate D-mannose  (cytosol)

S-adenosyl-L-methionine cycle I
1. S-(5-deoxy-D-ribos-5-yl)-L-homocysteine homocysteine-lyase, EC 4.4.1.21
   S-Ribosylhomocysteine => Homocysteine + 4-5-dihydroxy-2-3-pentanedione  (cytosol)

Ether lipid metabolism
1. Acetyl-CoA:1-alkyl-sn-glycero-3-phosphate 2-O-acetyltransferase, EC 2.3.1.51
   Acyl-CoA + 1-Alkyl-sn-glycero-3-phosphate => CoA + 2-Acyl-1-alkyl-sn-glycero-3-phosphate  (cytosol)

Glycosphingolipid biosynthesis - ganglio series
1. N-Acetyl-D-galactosaminyl-(N-acetylneuraminyl)-D-galactosyl-D-, EC 3.2.1.52
   H2O + GM2 => N-Acetyl-D-chondrosamine + GM3  (cytosol)

UREA CYCLE
1. rxn07456, EC 6.3.5.5
   2 ATP + NH3 + H2CO3 => 2 ADP + Phosphate + H+ + Carbamoylphosphate  (cytosol)

Biosynthesis of unsaturated fatty acids
1. rxn07573, EC 1.1.1.-
   NADPH + H+ + 3-Oxostearoyl-CoA => NADP + 3-Hydroxystearoyl-CoA  (cytosol)

Tropane, piperidine and pyridine alkaloid biosynthesis
1. (E)-cinnamoyl-CoA:(R)-phenyllactate CoA-transferase, EC 2.8.3.17
   PLCT + (E)-Cinnamoyl-CoA <=> (E)-Cinnamate + (R)-Phenyllactyl-CoA  (cytosol)

superpathway of fatty acid biosynthesis II (plant)
1. enoyl-[acyl-carrier-protein] reductase (NADH) (n-C16:0), EC 1.3.1.9
   NADH + H+ + (2E)-Hexadecenoyl-[acp] => NAD + Palmitoyl-ACP  (cytosol)

palmitate biosynthesis I (animals and fungi)
1. enoyl-[acyl-carrier-protein] reductase (NADPH) (n-C16:0), EC 1.3.1.10
   NADPH + H+ + (2E)-Hexadecenoyl-[acp] => NADP + Palmitoyl-ACP  (cytosol)

superpathway of phospholipid biosynthesis I (bacteria)
1. stearoyl-glycerol-3-phosphate O-acyltransferase, EC 2.3.1.15
   Glycerol-3-phosphate + strcoa => CoA + 1-octadecanoyl-sn-glycerol 3-phosphate  (cytosol)

Flavone and flavonol biosynthesis
1. beta-D-glucuronoside glucuronosohydrolase, EC 3.2.1.31
   H2O + Luteolin 7-O-[beta-D-glucuronosyl-(1->2)-beta-D-glucuronide]-4'-O-beta-D- glucuronide => Glucuronate + Luteolin 7-O-beta-D-diglucuronide  (cytosol)

Geraniol degradation
1. geranoyl-CoA:carbon-dioxide ligase (ADP-forming), EC 6.4.1.5
   ATP + H2CO3 + Geranoyl-CoA <=> ADP + Phosphate + H+ + Isohexenyl-glutaconyl-CoA  (cytosol)

sulfide oxidation III (persulfide dioxygenase)
1. S-sulfanylglutathione:oxygen oxidoreductase, EC 1.13.11.18
   H2O + O2 + S-Sulfanylglutathione => GSH + Sulfite  (cytosol)

ketogluconate metabolism
1. 2-dehydro-L-idonate:NADP+ 5-oxidoreductase, EC 1.1.1.274
   NADP + L-Sorbosonate <=> NADPH + H+ + 2,5-diketo-D-gluconate  (cytosol)

ATP biosynthesis
1. ATP synthase (four protons for one ATP) (periplasm), EC 3.6.3.14, 7.1.2.2
   ADP [cytosol] + Phosphate [cytosol] + 4 H+ [extracellularC] => H2O [cytosol] + ATP [cytosol] + 3 H+ [cytosol]

L-leucine degradation I
1. 4-Methyl-2-oxopentanoate:NAD+ oxidoreductase, EC 1.2.1.25
   ADP + Phosphate + Isovaleryl-CoA => ATP + CoA + Isovaleric acid  (cytosol)